AGORA2 Klebsiella pneumoniae subsp pneumoniae ST258 490: Butanoate metabolism
Organism: Klebsiella pneumoniae subsp pneumoniae ST258 490
15 reactions and 27 genes.
Reactions are grouped by the subsystem they have in other AGORA2 strains.

1. Acetyl-CoA:acetoacetyl-CoA transferase, reversible (ACACCTr), EC 2.8.3.8
   Acetoacetyl-CoA + Acetate <-> Acetoacetate + Acetyl-CoA  (cytoplasm)
   Genes: B333_RS0104670 and B333_RS0104670

2. (R)-3-Hydroxybutanoate:NAD+ oxidoreductase (BDH), EC 1.1.1.30
   (R)-3-hydroxybutyrate + NAD+ <-> Acetoacetate + H+ + NADH  (cytoplasm)
   Genes: B333_RS0108040 or B333_RS0126690 or WP_002908202.1

3. acetoin dehydrogenase complex (ACTNDH), EC 2.3.1.190
   (R)-Acetoin + CoA + NAD+ <-> Acetaldehyde + Acetyl-CoA + H+ + NADH  (cytoplasm)
   Genes: unknown gene and B333_RS0119280 and B333_RS0119285 and B333_RS0119290

4. Acetyl-CoA:butyrate-CoA transferase, reversible (BUTCTr), EC 2.8.3.8
   Acetate + Butanoyl-CoA <-> Acetyl-CoA + Butyrate  (cytoplasm)
   Genes: B333_RS0104670 and B333_RS0104670

5. acetolactate decarboxylase (ACLDC), EC 4.1.1.5
   (S)-2-Acetolactate + H+ -> (R)-Acetoin + CO2  (cytoplasm)
   Genes: WP_002908205.1 or B333_RS0108030

6. R R butanediol dehydrogenase (BTDD_RR), EC 1.1.1.4
   R R 2 3 Butanediol + NAD+ <-> (R)-Acetoin + H+ + NADH  (cytoplasm)
   Genes: B333_RS0108020

7. Glutaconyl-1-CoA carboxy-lyase (GLUTACCOACL)
   Glutaconoyl-CoA <-> crotonoyl-CoA(4-) + CO2  (cytoplasm)
   Genes: WP_004159719.1

8. acyl-CoA dehydrogenase (butanoyl-CoA) (ACOAD1), EC 1.3.8.1
   crotonoyl-CoA(4-) + H+ + NADH <-> Butanoyl-CoA + NAD+  (cytoplasm)
   Genes: B333_RS0115455 or B333_RS0124645

9. acyl-CoA dehydrogenase (butanoyl-CoA) (ACOAD1fi)
   Butanoyl-CoA + FAD -> crotonoyl-CoA(4-) + FADH2  (cytoplasm)
   Genes: WP_004152018.1 or WP_004151338.1 or B333_RS0109335 or B333_RS0109345

10. glutaryl-CoA dehydrogenase (GLUTCOADH2), EC 1.3.8.6
   FAD + glutaryl-CoA(5-) + H+ -> crotonoyl-CoA(4-) + CO2 + FADH2  (cytoplasm)

11. malate decarboxylating oxidoreductase (decarboxylating) (MALDDH), EC 1.1.1.83
   D-Malate + NAD+ -> CO2 + NADH + Pyruvate  (cytoplasm)
   Genes: (B333_RS0124270 or B333_RS0108485) and (B333_RS0108485 or B333_RS0124270)

12. acetoacetyl-CoA reductase reversible (PHPB2i)
   Acetoacetyl-CoA + H+ + NADPH -> (S)-3-hydroxybutanoyl-CoA(4-) + NADP+  (cytoplasm)
   Genes: B333_RS0108050 or WP_004151181.1 or WP_004151181.1 or B333_RS0108050

13. (S)-3-Hydroxybutanoyl-coa[c] 3-epimerase (3HBCOAE), EC 5.1.2.3
   (S)-3-hydroxybutanoyl-CoA(4-) <-> (R)-3-hydroxybutanoyl-CoA(4-)  (cytoplasm)
   Genes: B333_RS0112400 or B333_RS0103760 or B333_RS0112400 or B333_RS0103760

14. succinate-semialdehyde dehydrogenase (NAD), reversible (SSALxr), EC 1.2.1.16, 1.2.1.24
   H2O + NAD+ + Succinic semialdehyde <-> 2 H+ + NADH + Succinate  (cytoplasm)
   Genes: B333_RS0117415 or B333_RS0120100 or WP_004146794.1

15. succinate-semialdehyde dehydrogenase (NADP), reversible (SSALyr), EC 1.2.1.16
   H2O + NADP+ + Succinic semialdehyde <-> 2 H+ + NADPH + Succinate  (cytoplasm)
   Genes: B333_RS0119360